AGORA2 Enterococcus faecalis D3: Pyruvate metabolism
Organism: Enterococcus faecalis D3
17 reactions and 23 genes.

1. acetaldehyde dehydrogenase (acetylating) (ACALD), EC 1.2.1.10
   Acetaldehyde + Coenzyme A + Nicotinamide adenine dinucleotide <=> Acetyl-CoA + proton + Nicotinamide adenine dinucleotide - reduced  (cytosol)
   Genes: WMG_RS12245 or WMG_RS07500

2. Acetyl-CoA:carbon-dioxide ligase (ADP-forming) (ACCOACL), EC 6.4.1.2
   Acetyl-CoA + Carboxybiotin-carboxyl-carrier protein => Holocarboxylase (biotin covalent bound to Lys residue of apoC) + Malonyl-CoA  (cytosol)
   Genes: WMG_RS16770 and WMG_RS16775

3. Pyruvate-flavodoxin oxidoreductase (EC 1.2.7.-) (POR4), EC 1.2.7.1
   Acetyl-CoA + Carbon dioxide + Reduced ferredoxin <=> Coenzyme A + Oxidized ferredoxin + proton + Pyruvate  (cytosol)
   Genes: WMG_RS14315 or WMG_RS15525

4. pyruvate formate lyase (PFL), EC 2.3.1.54
   Coenzyme A + Pyruvate => Acetyl-CoA + Formate  (cytosol)
   Genes: WMG_RS12190 or WMG_RS12185

5. phosphotransacetylase (PTAr), EC 2.3.1.8
   Acetyl-CoA + hydrogenphosphate <=> Acetyl phosphate + Coenzyme A  (cytosol)
   Genes: WMG_RS07745

6. acetate kinase (ACKr), EC 2.7.2.1
   Acetate + ATP <=> Acetyl phosphate + ADP  (cytosol)
   Genes: WMG_RS13795

7. alcohol dehydrogenase (glycerol) (ALCD19), EC 1.1.1.1
   D-Glyceraldehyde + proton + Nicotinamide adenine dinucleotide - reduced <=> Glycerol + Nicotinamide adenine dinucleotide  (cytosol)
   Genes: WMG_RS12290 or WMG_RS13270 or WMG_RS07500

8. alcohol dehydrogenase (butanol) (ALCD4), EC 1.1.1.-
   butanol + Nicotinamide adenine dinucleotide <=> Butanal + proton + Nicotinamide adenine dinucleotide - reduced  (cytosol)
   Genes: unknown gene and WMG_RS04630

9. Dihydroxyacetone phosphotransferase (DHAPT), EC 2.7.1.121
   glycerone + Phosphoenolpyruvate => Dihydroxyacetone phosphate + Pyruvate  (cytosol)
   Genes: WMG_RS11295 or WMG_RS11295 or WMG_RS11305 or WMG_RS11300

10. Methylglyoxal Synthase (MGSA), EC 4.2.3.3
   Dihydroxyacetone phosphate => methylglyoxal + hydrogenphosphate  (cytosol)
   Genes: WMG_RS07695

11. Lactoylglutathione Lyase (LGTHL), EC 4.4.1.5
   Reduced glutathione + methylglyoxal => (R)-S-lactoylglutathionate(1-)  (cytosol)
   Genes: WMG_RS10130

12. Hydroxyacylglutathione Hydrolase (GLYOX), EC 3.1.2.6
   Water + (R)-S-lactoylglutathionate(1-) => Reduced glutathione + proton + D-lactate  (cytosol)
   Genes: WMG_RS15115

13. Lactaldehyde Dehydrogenase (LCADi), EC 1.2.1.22
   Water + (S)-lactaldehyde + Nicotinamide adenine dinucleotide => 2 proton + L-lactate + Nicotinamide adenine dinucleotide - reduced  (cytosol)
   Genes: WMG_RS04910

14. L-Lactate dehydrogenase, irreversible (L_LACD)
   2 Ferricytochrome c + L-lactate => 2 Ferrocytochrome C + 2 proton + Pyruvate  (cytosol)
   Genes: WMG_RS06265 or WMG_RS04915

15. L-Lactate dehydrogenase (ubiquinone) (L_LACD2), EC 1.1.2.3
   L-lactate + Ubiquinone-8 => Pyruvate + Ubiquinol-8  (cytosol)
   Genes: WMG_RS04915 or WMG_RS06265

16. L-Lactate dehydrogenase (menaquinone) (L_LACD3), EC 1.1.2.3
   L-lactate + Menaquinone 8 => Menaquinol 8 + Pyruvate  (cytosol)
   Genes: WMG_RS06265 or WMG_RS04915

17. Malic Enzyme (NADP) (ME2), EC 1.1.1.40
   L-malate + Nicotinamide adenine dinucleotide phosphate => Carbon dioxide + Nicotinamide adenine dinucleotide phosphate - reduced + Pyruvate  (cytosol)
   Genes: WMG_RS10435

Genes: WMG_RS12245, WMG_RS07500, WMG_RS16770, WMG_RS16775, WMG_RS13795, WMG_RS12290, WMG_RS13270, WMG_RS04630, WMG_RS11295, WMG_RS11305, WMG_RS11300, WMG_RS15115, WMG_RS04910, WMG_RS10130, WMG_RS06265, WMG_RS04915, WMG_RS10435, WMG_RS07695, WMG_RS12190, WMG_RS12185, WMG_RS14315, WMG_RS15525, WMG_RS07745